AGORA2 Streptococcus pneumoniae GA17301: Tyrosine metabolism
Organism: Streptococcus pneumoniae GA17301
3 reactions and 5 genes.

1. prephenate dehydrogenase, EC 1.3.1.12
   NAD+ + Prephenate → 3-(4-hydroxyphenyl)pyruvate + CO2 + NADH  (cytosol)
   Genes: 760785.3.1323_15.peg

2. Tyrosine Transaminase, EC 2.6.1.1, 2.6.1.5, 2.6.1.57, 2.6.1.9
   2-Oxoglutarate + L-tyrosine ⇌ 3-(4-hydroxyphenyl)pyruvate + L-glutamate  (cytosol)
   Genes: 760785.3.1048_20.peg or 760785.3.1491_21.peg or 760785.3.21_18.peg

3. PrephenateNADP+ oxidoreductase(decarboxylating), EC 1.3.1.13
   NADP+ + Prephenate → 3-(4-hydroxyphenyl)pyruvate + CO2 + NADPH  (cytosol)
   Genes: CN45_RS09475

Genes: 760785.3.1323_15.peg, CN45_RS09475, 760785.3.1048_20.peg, 760785.3.1491_21.peg, 760785.3.21_18.peg